Alternate Carbon Metabolism in an organism or community that the file does not name
Subsystem of L_lactis_fbc_delGLNS (behzadk/ParaGEM), a genome-scale metabolic model of an organism or community that the file does not name. It holds 67 reactions and 51 genes.
The model file names no subsystems; reactions are grouped by the subsystem or pathway that their identifiers have in BiGG, VMH, KEGG or MetaCyc, so a group may be only a fragment of its pathway.

- 5-Dehydro-D-gluconate + H+ + NADPH ⇌ D-Gluconate + NADP+ in the cytosol. 5-dehydro-D-gluconate reductase (EC 1.1.1.69), encoded by AAK04244_1.
- ATP + D-Gluconate → 6-Phospho-D-gluconate + ADP + H+ in the cytosol. Gluconokinase (EC 2.7.1.12), encoded by AAK06282_1.
- 1,4-alpha-D-glucan → Maltohexaose in the cytosol. Alpha-amylase, encoded by AAK05349_1.
- Maltose + Maltohexaose → D-Glucose + Maltoheptaose in the cytosol. Amylomaltase (maltohexaose) (EC 2.4.1.25), encoded by AAK04793_1 or AAK04794_1.
- D-Glucose ⇌ D-Fructose in the cytosol. Xylose isomerase (EC 5.3.1.5), encoded by AAK05607_1.
- ATP + D-Fructose → ADP + D-Fructose 6-phosphate + H+ in the cytosol. Hexokinase (D-fructose:ATP) (EC 2.7.1.4), encoded by AAK05585_1.
- D-Fructose 6-phosphate + H2O → D-Fructose + Phosphate in the cytosol. D-fructose 6-phosphate phosphatase, encoded by AAK04169_1.
- D-Mannitol 1-phosphate + NAD+ ⇌ D-Fructose 6-phosphate + H+ + NADH in the cytosol. Mannitol-1-phosphate 5-dehydrogenase (EC 1.1.1.17), encoded by AAK04122_1.
- D-Mannose 6-phosphate ⇌ D-Fructose 6-phosphate in the cytosol. Mannose-6-phosphate isomerase (EC 5.3.1.8), encoded by AAK04867_1.
- H2O + Maltoheptaose → D-Glucose + Maltohexaose in the cytosol. Maltodextrin glucosidase (maltoheptaose) (EC 3.2.1.20), encoded by AAK04799_1 or AAK05779_1.
- H2O + Maltohexaose → D-Glucose + Maltopentaose in the cytosol. Maltodextrin glucosidase (maltohexaose) (EC 3.2.1.20), encoded by AAK04799_1 or AAK05779_1.
- Maltose + Maltopentaose → D-Glucose + Maltohexaose in the cytosol. Amylomaltase (maltopentaose) (EC 2.4.1.25), encoded by AAK04793_1 or AAK04794_1.
- H2O + Maltopentaose → D-Glucose + Maltotetraose in the cytosol. Maltodextrin glucosidase (maltopentaose) (EC 3.2.1.74), encoded by AAK04799_1 or AAK05779_1.
- Maltose + Maltotetraose → D-Glucose + Maltopentaose in the cytosol. Amylomaltase (maltotetraose) (EC 2.4.1.25), encoded by AAK04793_1 or AAK04794_1.
- H2O + Maltotetraose → D-Glucose + Maltotriose in the cytosol. Maltodextrin glucosidase (maltotetraose), encoded by AAK04799_1 or AAK05779_1.
- Maltose + Maltotriose → D-Glucose + Maltotetraose in the cytosol. Amylomaltase (maltotriose) (EC 2.4.1.25), encoded by AAK04793_1 or AAK04794_1.
- H2O + Maltotriose → D-Glucose + Maltose in the cytosol. Maltodextrin glucosidase (maltotriose) (EC 3.2.1.20), encoded by AAK04799_1 or AAK05779_1.
- Arbutin 6-phosphate + H2O → D-Glucose 6-phosphate + Hydroquinone in the cytosol. Arbutin 6-phosphate glucohydrolase (EC 3.2.1.86), encoded by AAK04273_1 or AAK05557_1.
- D-Glucose 1-phosphate ⇌ D-Glucose 6-phosphate in the cytosol. Phosphoglucomutase (EC 5.4.2.5), encoded by AAK04522_1 or AAK04841_1.
- N-acetylmuramate 6-phosphate + H2O → N-Acetyl-D-glucosamine 6-phosphate + D-Lactate in the cytosol. N-acetylmuramate 6-phosphate hydrolase (EC 4.2.1.126), encoded by AAK05228_1.
- N-Acetyl-D-glucosamine 6-phosphate + H2O → Acetate + D-Glucosamine 6-phosphate in the cytosol. N-acetylglucosamine-6-phosphate deacetylase (EC 3.5.1.25), encoded by AAK05433_1.
- D-Glucosamine 6-phosphate + H2O → D-Fructose 6-phosphate + Ammonium in the cytosol. Glucosamine-6-phosphate deaminase (EC 3.5.99.6), encoded by AAK05671_1.
- N-Acetyl-D-mannosamine 6-phosphate ⇌ N-Acetyl-D-glucosamine 6-phosphate in the cytosol. N-acetylmannosamine 6-phosphate epimerase (EC 5.1.3.9), encoded by AAK05273_1.
- NAD+ + Butanol ⇌ Butanal + H+ + NADH in the cytosol. Alcohol dehydrogenase (butanol) (EC 1.1.1, 1.1.1.-), encoded by AAK06253_1.
- N-Acetyl-D-mannosamine + ATP → N-Acetyl-D-mannosamine 6-phosphate + ADP + H+ in the cytosol. N-acetyl-D-mannosamine kinase (EC 2.7.1.60), encoded by AAK04716_1.
- D Arabinose ⇌ D-Ribulose in the cytosol. L-fucose isomerase (EC 5.3.1.3), encoded by AAK06308_1.
- L-Arginine + H2O → L-Citrulline + Ammonium in the cytosol. Arginine deiminase (EC 3.5.3.6), encoded by AAK06135_1.
- H2O + 6pgg c → D-Glucose 6-phosphate + D-Glucose in the cytosol. 6-phospho-beta-glucosidase, encoded by AAK04273_1.
- Cytidine + H2O → Cytosine + D-Ribose in the cytosol. Cytidine hydrolase (EC 3.2.2.8), no gene assigned.
- ATP + D-Ribose → ADP + H+ + Alpha-D-Ribose 5-phosphate in the cytosol. Ribokinase (EC 2.7.1.15), encoded by AAK05737_1.
- Alpha-D-Ribose 1-phosphate ⇌ Alpha-D-Ribose 5-phosphate in the cytosol. Phosphopentomutase (EC 5.4.2, 5.4.2.2, 5.4.2.7), encoded by AAK05027_1.
- H2O + Alpha-D-Ribose 5-phosphate → Phosphate + D-Ribose in the cytosol. Ribose 5-phosphate phosphatase, encoded by AAK04169_1.
- ATP + Deoxyribose → 2-Deoxy-D-ribose 5-phosphate + ADP + H+ in the cytosol. Deoxyribokinase (EC 2.7.1.15), encoded by AAK05737_1.
- 2-Deoxy-D-ribose 5-phosphate → Acetaldehyde + Glyceraldehyde 3-phosphate in the cytosol. Deoxyribose-phosphate aldolase (EC 4.1.2.4), encoded by AAK05538_1.
- D-Tagatose 1,6-biphosphate ⇌ Dihydroxyacetone phosphate + Glyceraldehyde 3-phosphate in the cytosol. Tagatose-bisphosphate aldolase (EC 4.1.2.40), no gene assigned.
- Glycerol 3-phosphate + NADP+ ⇌ Dihydroxyacetone phosphate + H+ + NADPH in the cytosol. Glycerol-3-phosphate dehydrogenase (NADP) (EC 1.1.1.94), encoded by AAK05436_1.
- 2-Deoxy-D-ribose 1-phosphate ⇌ 2-Deoxy-D-ribose 5-phosphate in the cytosol. Phosphopentomutase 2 (deoxyribose) (EC 5.4.2.7), encoded by AAK05027_1.
- ATP + D-Fructose 1-phosphate → ADP + D-Fructose 1,6-bisphosphate + H+ in the cytosol. Fructose-1-phosphate kinase (EC 2.7.1.56), encoded by AAK05056_1.
- H2O + Melibiose → D-Galactose + D-Glucose in the cytosol. A-galactosidase (melibiose) (EC 3.2.1.22), encoded by AAK04799_1.
- ATP + D-Galactose ⇌ ADP + Alpha-D-Galactose 1-phosphate + H+ in the cytosol. Galactokinase (EC 2.7.1.6), encoded by AAK06081_1.
- D-Glucuronate ⇌ D-Fructuronate in the cytosol. Glucuronate isomerase (D-glucuronate) (EC 5.3.1.12), encoded by AAK05726_1.
- D-Mannonate + NAD+ ⇌ D-Fructuronate + H+ + NADH in the cytosol. Mannonate oxidoreductase (EC 1.1.1.57), encoded by AAK05730_1.
- D-Galacturonate ⇌ D-Tagaturonate in the cytosol. Glucuronate isomerase (D-galacturonate) (EC 5.3.1.12), encoded by AAK05726_1.
- Myo-Inositol + NADP+ ⇌ H+ + NADPH + 2-Inosose in the cytosol. Ketoinositol reductase, no gene assigned.
- H2O + Lactose → D-Galactose + D-Glucose in the cytosol. B-galactosidase (EC 3.2.1.23), encoded by AAK06078_1.
- H2O + L-Lactaldehyde + NAD+ → 2 H+ + L-Lactate + NADH in the cytosol. Lactaldehyde dehydrogenase (EC 1.2.1.22), encoded by AAK06253_1.
- D-Mannonate → 2-Dehydro-3-deoxy-D-gluconate + H2O in the cytosol. D-mannonate hydrolyase (EC 4.2.1.8), encoded by AAK05729_1.
- 2-Dehydro-3-deoxy-D-gluconate + ATP → 2-Dehydro-3-deoxy-D-gluconate 6-phosphate + ADP + H+ in the cytosol. 2-dehydro-3-deoxygluconokinase (EC 2.7.1.45), encoded by AAK05725_1.
- 2-Oxobutanoate + CoA → Formate + Propanoyl-CoA in the cytosol. 2-Oxobutanoate formate lyase (EC 2.3.1.54), encoded by AAK04762_1 or (AAK04762_1 and AAK05911_1).
- 2-Oxobutanoate + CoA + Ferredoxin (oxidized form 4:2) ⇌ CO2 + H+ + Propanoyl-CoA + Ferredoxin (reduced form 4:2) in the cytosol. Pyruvate synthase, no gene assigned.
- 4-Methyl-2-oxopentanoate + CoA + Ferredoxin (oxidized form 4:2) ⇌ CO2 + H+ + Isovaleryl-CoA + Ferredoxin (reduced form 4:2) in the cytosol. 4-methyl-2-oxopentaoate dehydrogenase (ferredoxin), no gene assigned.
- 3-Methyl-2-oxobutanoate + CoA + Ferredoxin (oxidized form 4:2) ⇌ CO2 + H+ + Isobutyryl-CoA + Ferredoxin (reduced form 4:2) in the cytosol. 3-methyl-2-oxobutanoate dehydrogenase (ferredoxin), no gene assigned.
- Phosphate + Propanoyl-CoA → CoA + Propanoyl phosphate in the cytosol. Phosphate acetyltransferase (EC 2.3.1.8), encoded by AAK05757_1.
- ADP + Propanoyl phosphate ⇌ ATP + Propionate (n-C3:0) in the cytosol. Propionate kinase (EC 2.7.2.15), encoded by AAK06110_1 or AAK06111_1.
- ATP + CoA + Propionate (n-C3:0) → ADP + Phosphate + Propanoyl-CoA in the cytosol. Acetate-CoA ligase (ADP-forming) (EC 6.2.1.13), no gene assigned.
- ATP + D-Tagatose 6-phosphate → ADP + H+ + D-Tagatose 1,6-biphosphate in the cytosol. Phosphofructokinase (EC 2.7.1.56), encoded by AAK05431_1.
- 2-Phosphoglycolate + H2O → Glycolate + Phosphate in the cytosol. Phosphoglycolate phosphatase (EC 3.1.3.18), encoded by AAK04841_1 or AAK05002_1 or AAK05851_1 or AAK05944_1.
- H2O + Sucrose → D-Fructose + D-Glucose in the cytosol. Sucrose hydrolyzing enzyme (EC 3.2.1.48), encoded by AAK05779_1.
- H2O + Alpha,alpha'-Trehalose 6-phosphate → D-Glucose 6-phosphate + D-Glucose in the cytosol. Trehalose-6-phosphate hydrolase (EC 3.2.1.93), encoded by AAK05591_1 or AAK05779_1.
- UDPglucose ⇌ UDPgalactose in the cytosol. UDPglucose 4-epimerase (EC 5.1.3.2), encoded by AAK04309_1 or AAK06077_1.
- D-Xylose ⇌ D-Xylulose in the cytosol. Xylose isomerase (EC 5.3.1.5), encoded by AAK05607_1.
- ATP + D-Xylulose → ADP + H+ + D-Xylulose 5-phosphate in the cytosol. Xylulokinase (EC 2.7.1.17), encoded by AAK05606_1.
- Glycerol 3-phosphate + H2O → Glycerol + Phosphate in the cytosol. Glycerol-3-phosphatase (EC 3.1.3.21), encoded by AAK04169_1.
- Glycerol + NAD+ → Dihydroxyacetone + H+ + NADH in the cytosol. Glycerol dehydrogenase (EC 1.1.1.6), encoded by AAK05654_1.
- ATP + Glycerol → ADP + Glycerol 3-phosphate + H+ in the cytosol. Glycerol kinase (EC 2.7.1.30), encoded by AAK05344_1.
- ATP + D-Mannose → ADP + H+ + D-Mannose 6-phosphate in the cytosol. Hexokinase (D-mannose:ATP) (EC 2.7.1.7), no gene assigned.
- H2O + D-Mannose 6-phosphate → D-Mannose + Phosphate in the cytosol. Mannose 6-phosphate phosphatase, encoded by AAK04169_1 or AAK05241_1.

Genes: AAK04244_1, AAK05349_1, AAK04273_1, AAK05557_1, AAK05228_1, AAK05433_1, AAK06253_1, AAK04793_1, AAK04794_1, AAK05273_1, AAK04716_1, AAK06308_1, AAK06135_1, AAK05725_1, AAK05737_1, AAK05538_1, AAK04169_1, AAK05056_1, AAK05436_1, AAK05671_1, AAK06081_1, AAK04799_1, AAK05654_1, AAK05344_1, AAK06282_1, AAK05726_1, AAK05585_1, AAK06078_1, AAK04122_1, AAK04867_1, AAK05730_1, AAK05779_1, AAK05241_1, AAK05729_1, AAK04762_1, AAK05911_1, AAK05431_1, AAK04841_1, AAK05002_1, AAK05851_1, AAK05944_1, AAK04522_1, AAK06110_1, AAK06111_1, AAK05027_1, AAK05757_1, AAK05591_1, AAK04309_1, AAK06077_1, AAK05607_1, AAK05606_1